One subsystem of SRR9220271.asm1 (Gibbons-Lab/2021_microbiome_course_data), a genome-scale metabolic model of an organism or community that the file does not name: 8 reactions and 8 genes.
The model file names no subsystems; reactions are grouped by the subsystem or pathway that their identifiers have in BiGG, VMH, KEGG or MetaCyc, so a group may be only a fragment of its pathway.

reaction | equation | compartment | EC | gene rule | PMID
3-hydroxyacyl-CoA dehydratase (3-hydroxyisobutyryl-CoA) (mitochondria) | 2-Methylprop-2-enoyl-CoA + H2O => (S)-3-Hydroxyisobutyryl-CoA | cytosol | 4.2.1.17 | k141_14_188 | -
2-oxoisovalerate dehydrogenase (acylating; 4-methyl-2-oxopentaoate) | 4-Methyl-2-oxopentanoate + Coenzyme A + Nicotinamide adenine dinucleotide <=> CO2 + Isovaleryl-CoA + Nicotinamide adenine dinucleotide - reduced | cytosol | 1.2.1.25 | k141_51_48 or (k141_51_47 and k141_51_48 and k141_51_49) or (k141_51_47 and k141_51_48 and k141_51_50) or (k141_51_48 and k141_51_49 and k141_51_50) or (k141_51_47 and k141_51_48 and k141_51_49 and k141_51_50) | -
2-oxoisovalerate dehydrogenase (acylating; 3-methyl-2-oxobutanoate) | 3-Methyl-2-oxobutanoate + Coenzyme A + Nicotinamide adenine dinucleotide => CO2 + Isobutyryl-CoA + Nicotinamide adenine dinucleotide - reduced | cytosol | 1.2.1.25 | k141_51_48 or (k141_51_47 and k141_51_48 and k141_51_49) or (k141_51_47 and k141_51_48 and k141_51_50) or (k141_51_48 and k141_51_49 and k141_51_50) or (k141_51_47 and k141_51_48 and k141_51_49 and k141_51_50) | -
2-oxoisovalerate dehydrogenase (acylating; 3-methyl-2-oxopentanoate) | (S)-3-Methyl-2-oxopentanoate + Coenzyme A + Nicotinamide adenine dinucleotide => 2-Methylbutanoyl-CoA + CO2 + Nicotinamide adenine dinucleotide - reduced | cytosol | 1.2.1.25 | k141_51_48 or (k141_51_47 and k141_51_48 and k141_51_49) or (k141_51_47 and k141_51_48 and k141_51_50) or (k141_51_48 and k141_51_49 and k141_51_50) or (k141_51_47 and k141_51_48 and k141_51_49 and k141_51_50) | -
2-oxoisovalerate dehydrogenase (acylating; 3-methyl-2-oxopentanoate) | 2-Methylbutanoyl-CoA + Flavin adenine dinucleotide oxidized => Trans-2-Methylbut-2-enoyl-CoA + Flavin adenine dinucleotide reduced | cytosol | 1.3.99.3 | - | -
2 Methylprop 2 enoyl CoA  2 Methylbut 2 enoyl CoA | Trans-2-Methylbut-2-enoyl-CoA + H2O => (S)-3-Hydroxy-2-methylbutyryl-CoA | cytosol | 4.2.1.17 | k141_14_188 | -
3 hydroxyacyl CoA dehydrogenase  2 Methylacetoacetyl CoA | (S)-3-Hydroxy-2-methylbutyryl-CoA + Nicotinamide adenine dinucleotide <=> 2-Methyl-3-acetoacetyl-CoA + H+ + Nicotinamide adenine dinucleotide - reduced | cytosol | 1.1.1.178, 1.1.1.35 | k141_27_156 or k141_52_3 | -
2-Methylacetyl-CoA thiolase | 2-Methyl-3-acetoacetyl-CoA + Coenzyme A => Acetyl-CoA + Propanoyl-CoA | cytosol | 2.3.1.16, 2.3.1.9 | k141_36_49 | -

Genes: k141_14_188, k141_27_156, k141_52_3, k141_36_49, k141_51_48, k141_51_47, k141_51_49, k141_51_50

Subsystem: Valine, leucine and isoleucine degradation